A KEGG organism pathway
Organism: Geothrix sp. L227-G1 (Prokaryotes > Bacteria > Acidobacteriota > Geothrix)
Projected from a reference pathway through KEGG orthologs, so not all of it need apply to this organism.
Only part of this genome's gene assignments is listed here. (part 2 of 3)

Reaction sequence 24 (genes listed for only part of it):
2) 1-(5-Phospho-D-ribosyl)-ATP <=> Phosphoribosyl-AMP. 1-(5-Phospho-D-ribosyl)-ATP + H2O <=> Phosphoribosyl-AMP + Diphosphate (R04035, EC 3.6.1.31). Catalysed by phosphoribosyl-AMP cyclohydrolase / phosphoribosyl-ATP pyrophosphohydrolase: hisIE (QOZ81_001911).
3) Phosphoribosyl-AMP <=> 5-(5-Phospho-D-ribosylaminoformimino)-1-(5-phosphoribosyl)-imidazole-4-carboxamide. Phosphoribosyl-AMP + H2O <=> 5-(5-Phospho-D-ribosylaminoformimino)-1-(5-phosphoribosyl)-imidazole-4-carboxamide (R04037, EC 3.5.4.19). Catalysed by phosphoribosyl-AMP cyclohydrolase / phosphoribosyl-ATP pyrophosphohydrolase: hisIE.
4) 5-(5-Phospho-D-ribosylaminoformimino)-1-(5-phosphoribosyl)-imidazole-4-carboxamide <=> N-(5'-Phospho-D-1'-ribulosylformimino)-5-amino-1-(5''-phospho-D-ribosyl)-4-imidazolecarboxamide. Reaction R04640.
5) N-(5'-Phospho-D-1'-ribulosylformimino)-5-amino-1-(5''-phospho-D-ribosyl)-4-imidazolecarboxamide <=> D-erythro-1-(Imidazol-4-yl)glycerol 3-phosphate. N-(5'-Phospho-D-1'-ribulosylformimino)-5-amino-1-(5''-phospho-D-ribosyl)-4-imidazolecarboxamide + L-Glutamine <=> D-erythro-1-(Imidazol-4-yl)glycerol 3-phosphate + 1-(5'-Phosphoribosyl)-5-amino-4-imidazolecarboxamide + L-Glutamate (R04558, EC 4.3.2.10). Catalysed by imidazole glycerol-phosphate synthase subunit HisF: hisF (QOZ81_001910).
6) D-erythro-1-(Imidazol-4-yl)glycerol 3-phosphate <=> 3-(Imidazol-4-yl)-2-oxopropyl phosphate. D-erythro-1-(Imidazol-4-yl)glycerol 3-phosphate <=> 3-(Imidazol-4-yl)-2-oxopropyl phosphate + H2O (R03457, EC 4.2.1.19). Catalysed by imidazoleglycerol-phosphate dehydratase: hisB (QOZ81_001907).
7) 3-(Imidazol-4-yl)-2-oxopropyl phosphate <=> L-Histidinol phosphate. Reaction R03243.
8) L-Histidinol phosphate <=> L-Histidinol. Reaction R03013.
9) L-Histidinol <=> L-Histidinal. L-Histidinol + NAD+ <=> L-Histidinal + NADH + H+ (R03012, EC 1.1.1.23). Catalysed by histidinol dehydrogenase: hisD (QOZ81_001905).
10) L-Histidinal <=> L-Histidine. L-Histidinal + H2O + NAD+ <=> L-Histidine + NADH + H+ (R01163, EC 1.1.1.23). Catalysed by histidinol dehydrogenase: hisD.

Reaction sequence 25 (genes listed for only part of it):
1) UDP-N-acetyl-alpha-D-glucosamine <=> UDP-3-O-(3-hydroxytetradecanoyl)-N-acetylglucosamine. (3R)-3-Hydroxytetradecanoyl-[acyl-carrier protein] + UDP-N-acetyl-alpha-D-glucosamine <=> Acyl-carrier protein + UDP-3-O-(3-hydroxytetradecanoyl)-N-acetylglucosamine (R04567, EC 2.3.1.129). Catalysed by UDP-N-acetylglucosamine acyltransferase: lpxA (QOZ81_001374).
2) UDP-3-O-(3-hydroxytetradecanoyl)-N-acetylglucosamine <=> UDP-3-O-(3-hydroxytetradecanoyl)-D-glucosamine. UDP-3-O-(3-hydroxytetradecanoyl)-N-acetylglucosamine + H2O <=> UDP-3-O-(3-hydroxytetradecanoyl)-D-glucosamine + Acetate (R04587, EC 3.5.1.108). Catalysed by UDP-3-O-[3-hydroxymyristoyl] N-acetylglucosamine deacetylase: lpxC (QOZ81_001904).
3) UDP-3-O-(3-hydroxytetradecanoyl)-D-glucosamine <=> UDP-2,3-bis(3-hydroxytetradecanoyl)glucosamine. UDP-3-O-(3-hydroxytetradecanoyl)-D-glucosamine + (3R)-3-Hydroxytetradecanoyl-[acyl-carrier protein] <=> UDP-2,3-bis(3-hydroxytetradecanoyl)glucosamine + Acyl-carrier protein (R04550, EC 2.3.1.191). Catalysed by UDP-3-O-[3-hydroxymyristoyl] glucosamine N-acyltransferase: lpxD (QOZ81_000897).
4) UDP-2,3-bis(3-hydroxytetradecanoyl)glucosamine <=> Lipid X. Reaction R04549.
5) UDP-2,3-bis(3-hydroxytetradecanoyl)glucosamine + Lipid X <=> Lipid A disaccharide. UDP-2,3-bis(3-hydroxytetradecanoyl)glucosamine + Lipid X <=> UDP + Lipid A disaccharide (R04606, EC 2.4.1.182). Catalysed by lipid-A-disaccharide synthase: lpxB (QOZ81_001043).
6) Lipid A disaccharide <=> 2,3,2'3'-Tetrakis(3-hydroxytetradecanoyl)-D-glucosaminyl-1,6-beta-D-glucosamine 1,4'-bisphosphate. ATP + Lipid A disaccharide <=> ADP + 2,3,2'3'-Tetrakis(3-hydroxytetradecanoyl)-D-glucosaminyl-1,6-beta-D-glucosamine 1,4'-bisphosphate (R04657, EC 2.7.1.130). Catalysed by tetraacyldisaccharide 4'-kinase: lpxK (QOZ81_001233).
7) 2,3,2'3'-Tetrakis(3-hydroxytetradecanoyl)-D-glucosaminyl-1,6-beta-D-glucosamine 1,4'-bisphosphate <=> 3-Deoxy-D-manno-octulosonyl-lipid IV(A). Reaction R04658.
8) 3-Deoxy-D-manno-octulosonyl-lipid IV(A) <=> KDO2-lipid IVA. Reaction R05074.
9) KDO2-lipid IVA <=> Lauroyl-KDO2-lipid IV(A). Dodecanoyl-[acyl-carrier protein] + KDO2-lipid IVA <=> Lauroyl-KDO2-lipid IV(A) + Acyl-carrier protein (R05146, EC 2.3.1.241). Catalysed by Kdo2-lipid IVA lauroyltransferase/acyltransferase: QOZ81_003132.
10) Lauroyl-KDO2-lipid IV(A) <=> KDO2-lipid A. Reaction R05075.

Reaction sequence 26 (genes listed for only part of it):
1) L-Aspartate <=> 4-Phospho-L-aspartate. ATP + L-Aspartate <=> ADP + 4-Phospho-L-aspartate (R00480, EC 2.7.2.4). Catalysed by aspartate kinase: lysC (QOZ81_000030); bifunctional aspartokinase / homoserine dehydrogenase 1: thrA (QOZ81_000378).
2) 4-Phospho-L-aspartate <=> L-Aspartate 4-semialdehyde. L-Aspartate 4-semialdehyde + Orthophosphate + NADP+ <=> 4-Phospho-L-aspartate + NADPH + H+ (R02291, EC 1.2.1.11). Catalysed by aspartate-semialdehyde dehydrogenase: asd (QOZ81_000029).
3) L-Aspartate 4-semialdehyde <=> (2S,4S)-4-Hydroxy-2,3,4,5-tetrahydrodipicolinate. L-Aspartate 4-semialdehyde + Pyruvate <=> (2S,4S)-4-Hydroxy-2,3,4,5-tetrahydrodipicolinate + H2O (R10147, EC 4.3.3.7). Catalysed by 4-hydroxy-tetrahydrodipicolinate synthase: dapA (QOZ81_000032).
4) (2S,4S)-4-Hydroxy-2,3,4,5-tetrahydrodipicolinate <=> 2,3,4,5-Tetrahydrodipicolinate. 2,3,4,5-Tetrahydrodipicolinate + NAD+ + H2O <=> (2S,4S)-4-Hydroxy-2,3,4,5-tetrahydrodipicolinate + NADH + H+ (R04198, EC 1.17.1.8). Catalysed by 4-hydroxy-tetrahydrodipicolinate reductase: QOZ81_000031. Alternatively: 2,3,4,5-Tetrahydrodipicolinate + NADP+ + H2O <=> (2S,4S)-4-Hydroxy-2,3,4,5-tetrahydrodipicolinate + NADPH + H+ (R04199, EC 1.17.1.8). Catalysed by 4-hydroxy-tetrahydrodipicolinate reductase: QOZ81_000031.
5) 2,3,4,5-Tetrahydrodipicolinate <=> N-Succinyl-2-L-amino-6-oxoheptanedioate. Succinyl-CoA + 2,3,4,5-Tetrahydrodipicolinate + H2O <=> CoA + N-Succinyl-2-L-amino-6-oxoheptanedioate (R04365, EC 2.3.1.117). Catalysed by 2,3,4,5-tetrahydropyridine-2,6-dicarboxylate N-succinyltransferase: QOZ81_000033.
6) N-Succinyl-2-L-amino-6-oxoheptanedioate <=> N-Succinyl-LL-2,6-diaminoheptanedioate. Reaction R04475.
7) N-Succinyl-LL-2,6-diaminoheptanedioate <=> LL-2,6-Diaminoheptanedioate. Reaction R02734.
8) LL-2,6-Diaminoheptanedioate <=> meso-2,6-Diaminoheptanedioate. Reaction R02735.
9) meso-2,6-Diaminoheptanedioate <=> L-Lysine. Reaction R00451.

Reaction sequence 27 (genes listed for only part of it):
1) L-Aspartate <=> 4-Phospho-L-aspartate. Reaction R00480 (lysC, thrA), as in step 1 of reaction sequence 26.
2) 4-Phospho-L-aspartate <=> L-Aspartate 4-semialdehyde. Reaction R02291 (asd), as in step 2 of reaction sequence 26.
3) L-Aspartate 4-semialdehyde <=> L-Homoserine. L-Homoserine + NAD+ <=> L-Aspartate 4-semialdehyde + NADH + H+ (R01773, EC 1.1.1.3). Catalysed by bifunctional aspartokinase / homoserine dehydrogenase 1: thrA. Alternatively: L-Homoserine + NADP+ <=> L-Aspartate 4-semialdehyde + NADPH + H+ (R01775, EC 1.1.1.3). Catalysed by bifunctional aspartokinase / homoserine dehydrogenase 1: thrA.
4) L-Homoserine <=> O-Succinyl-L-homoserine. Succinyl-CoA + L-Homoserine <=> CoA + O-Succinyl-L-homoserine (R01777, EC 2.3.1.46). Catalysed by homoserine O-succinyltransferase/O-acetyltransferase: metA (QOZ81_002828).
5) O-Succinyl-L-homoserine <=> L-Cystathionine. Reaction R03260.
6) From the product of step 3: L-Homoserine <=> O-Phospho-L-homoserine. Reaction R01771.
7) O-Phospho-L-homoserine <=> L-Cystathionine. Reaction R13363.
8) L-Cystathionine <=> L-Homocysteine. Reaction R01286.
9) L-Homocysteine <=> L-Methionine. 5-Methyltetrahydrofolate + L-Homocysteine <=> Tetrahydrofolate + L-Methionine (R00946, EC 2.1.1.13). Catalysed by 5-methyltetrahydrofolate--homocysteine methyltransferase: metH (QOZ81_002825).

Reaction sequence 28 (genes listed for only part of it):
1) L-Glutamate <=> L-Glutamyl-tRNA(Glu). tRNA(Glu) + L-Glutamate + ATP <=> L-Glutamyl-tRNA(Glu) + Diphosphate + AMP (R05578, EC 6.1.1.17). Catalysed by glutamyl-tRNA synthetase: gltX (QOZ81_000559).
2) L-Glutamyl-tRNA(Glu) <=> (S)-4-Amino-5-oxopentanoate. Reaction R04109.
3) (S)-4-Amino-5-oxopentanoate <=> 5-Aminolevulinate. Reaction R02272.
4) 5-Aminolevulinate <=> Porphobilinogen. 2 5-Aminolevulinate <=> Porphobilinogen + 2 H2O (R00036, EC 4.2.1.24). Catalysed by porphobilinogen synthase: hemB (QOZ81_001488).
5) Porphobilinogen <=> Hydroxymethylbilane. 4 Porphobilinogen + H2O <=> Hydroxymethylbilane + 4 Ammonia (R00084, EC 2.5.1.61). Catalysed by hydroxymethylbilane synthase: hemC (QOZ81_001486).
6) Hydroxymethylbilane <=> Uroporphyrinogen III. Reaction R03165.
7) Uroporphyrinogen III <=> Coproporphyrinogen III. Uroporphyrinogen III <=> Coproporphyrinogen III + 4 CO2 (R03197, EC 4.1.1.37). Catalysed by uroporphyrinogen decarboxylase: hemE (QOZ81_001490).
8) Coproporphyrinogen III <=> Protoporphyrinogen IX. Coproporphyrinogen III + 2 S-Adenosyl-L-methionine <=> Protoporphyrinogen IX + 2 CO2 + 2 L-Methionine + 2 5'-Deoxyadenosine (R06895, EC 1.3.98.3). Catalysed by oxygen-independent coproporphyrinogen III oxidase: hemN (QOZ81_001491).
9) Protoporphyrinogen IX <=> Protoporphyrin. Reaction R03222 or R09489 or R12605.
10) Protoporphyrin <=> Heme. Protoporphyrin + Fe2+ <=> Heme + 2 H+ (R00310, EC 4.98.1.1). Catalysed by protoporphyrin/coproporphyrin ferrochelatase: hemH (QOZ81_001801).

Reaction sequence 29 (genes listed for only part of it):
1) D-Glyceraldehyde 3-phosphate + Pyruvate <=> 1-Deoxy-D-xylulose 5-phosphate. Pyruvate + D-Glyceraldehyde 3-phosphate <=> 1-Deoxy-D-xylulose 5-phosphate + CO2 (R05636, EC 2.2.1.7). Catalysed by 1-deoxy-D-xylulose-5-phosphate synthase: dxs (QOZ81_000454).
2) 1-Deoxy-D-xylulose 5-phosphate <=> 2-C-Methyl-D-erythritol 4-phosphate. 2-C-Methyl-D-erythritol 4-phosphate + NADP+ <=> 1-Deoxy-D-xylulose 5-phosphate + NADPH + H+ (R05688, EC 1.1.1.267). Catalysed by 1-deoxy-D-xylulose-5-phosphate reductoisomerase: dxr (QOZ81_003285).
3) 2-C-Methyl-D-erythritol 4-phosphate <=> 4-(Cytidine 5'-diphospho)-2-C-methyl-D-erythritol. 2-C-Methyl-D-erythritol 4-phosphate + CTP <=> 4-(Cytidine 5'-diphospho)-2-C-methyl-D-erythritol + Diphosphate (R05633, EC 2.7.7.60). Catalysed by 2-C-methyl-D-erythritol 4-phosphate cytidylyltransferase: ispD (QOZ81_001903).
4) 4-(Cytidine 5'-diphospho)-2-C-methyl-D-erythritol <=> 2-Phospho-4-(cytidine 5'-diphospho)-2-C-methyl-D-erythritol. Reaction R05634.
5) 2-Phospho-4-(cytidine 5'-diphospho)-2-C-methyl-D-erythritol <=> 2-C-Methyl-D-erythritol 2,4-cyclodiphosphate. 2-Phospho-4-(cytidine 5'-diphospho)-2-C-methyl-D-erythritol <=> 2-C-Methyl-D-erythritol 2,4-cyclodiphosphate + CMP (R05637, EC 4.6.1.12). Catalysed by 2-C-methyl-D-erythritol 2,4-cyclodiphosphate synthase: ispF (QOZ81_001577).
6) 2-C-Methyl-D-erythritol 2,4-cyclodiphosphate <=> 1-Hydroxy-2-methyl-2-butenyl 4-diphosphate. 2-C-Methyl-D-erythritol 2,4-cyclodiphosphate + 2 Reduced ferredoxin <=> 1-Hydroxy-2-methyl-2-butenyl 4-diphosphate + H2O + 2 Oxidized ferredoxin (R08689, EC 1.17.7.1). Catalysed by (E)-4-hydroxy-3-methylbut-2-enyl-diphosphate synthase: ispG (QOZ81_000731). Alternatively: 1-Hydroxy-2-methyl-2-butenyl 4-diphosphate + H2O + Oxidized flavodoxin <=> 2-C-Methyl-D-erythritol 2,4-cyclodiphosphate + Reduced flavodoxin (R10859, EC 1.17.7.3). Catalysed by (E)-4-hydroxy-3-methylbut-2-enyl-diphosphate synthase: ispG.
7) 1-Hydroxy-2-methyl-2-butenyl 4-diphosphate <=> Isopentenyl diphosphate. Reaction R05884.
8) Isopentenyl diphosphate <=> Dimethylallyl diphosphate. Reaction R01123.

Reaction sequence 30 (genes listed for only part of it):
1) UDP <=> dUDP. Reaction R02018.
2) dUDP <=> dUTP. ATP + dUDP <=> ADP + dUTP (R02331, EC 2.7.4.6). Catalysed by nucleoside-diphosphate kinase: ndk.
3) dUTP <=> dUMP. dUTP + H2O <=> dUMP + Diphosphate (R02100, EC 3.6.1.23). Catalysed by dUTP diphosphatase: dut (QOZ81_002718).
4) dUMP <=> dTMP. 5,10-Methylenetetrahydrofolate + dUMP + NADPH + H+ <=> Tetrahydrofolate + dTMP + NADP+ (R06613, EC 2.1.1.148). Catalysed by thymidylate synthase (FAD): thyX (QOZ81_000063).
5) dTMP <=> dTDP. ATP + dTMP <=> ADP + dTDP (R02094, EC 2.7.4.9). Catalysed by dTMP kinase: tmk (QOZ81_002738).
6) dTDP <=> dTTP. ATP + dTDP <=> ADP + dTTP (R02093, EC 2.7.4.6). Catalysed by nucleoside-diphosphate kinase: ndk.

Reaction sequence 31 (genes listed for only part of it):
1) IMP <=> Xanthosine 5'-phosphate. Reaction R01130.
2) Xanthosine 5'-phosphate <=> GMP. ATP + Xanthosine 5'-phosphate + Ammonia <=> AMP + Diphosphate + GMP (R01230, EC 6.3.5.2). Catalysed by GMP synthase (glutamine-hydrolysing): guaA (QOZ81_002159). Alternatively: ATP + Xanthosine 5'-phosphate + L-Glutamine + H2O <=> AMP + Diphosphate + GMP + L-Glutamate (R01231, EC 6.3.5.2). Catalysed by GMP synthase (glutamine-hydrolysing): guaA.
3) GMP <=> GDP. ATP + GMP <=> ADP + GDP (R00332, EC 2.7.4.8). Catalysed by guanylate kinase: gmk (QOZ81_000158).
4) GDP <=> GTP. ATP + GDP <=> ADP + GTP (R00330, EC 2.7.4.6). Catalysed by nucleoside-diphosphate kinase: ndk.

Reaction sequence 32 (genes listed for only part of it):
1) ADP <=> dADP. Reaction R02017.
2) dADP <=> dATP. ATP + dADP <=> ADP + dATP (R01137, EC 2.7.4.6). Catalysed by nucleoside-diphosphate kinase: ndk.
3) New starting compound: GDP <=> dGDP. Reaction R02019.
4) dGDP <=> dGTP. ATP + dGDP <=> ADP + dGTP (R01857, EC 2.7.4.6). Catalysed by nucleoside-diphosphate kinase: ndk.
5) New starting compound: CDP <=> dCDP. Reaction R02024.
6) dCDP <=> dCTP. ATP + dCDP <=> ADP + dCTP (R02326, EC 2.7.4.6). Catalysed by nucleoside-diphosphate kinase: ndk.
7) New starting compound: UDP <=> dUDP. Reaction R02018.
8) dUDP <=> dUTP. Reaction R02331 (ndk), as in step 2 of reaction sequence 30.

Reaction sequence 33 (genes listed for only part of it):
1) Pimeloyl-[acyl-carrier protein] <=> 8-Amino-7-oxononanoate. Pimeloyl-[acyl-carrier protein] + L-Alanine <=> 8-Amino-7-oxononanoate + Acyl-carrier protein + CO2 (R10124, EC 2.3.1.47). Catalysed by 8-amino-7-oxononanoate synthase: QOZ81_000528.
2) New starting compound: Pimeloyl-CoA <=> 8-Amino-7-oxononanoate. Pimeloyl-CoA + L-Alanine <=> 8-Amino-7-oxononanoate + CoA + CO2 (R03210, EC 2.3.1.47). Catalysed by 8-amino-7-oxononanoate synthase: QOZ81_000528.
3) 8-Amino-7-oxononanoate <=> 7,8-Diaminononanoate. S-Adenosyl-L-methionine + 8-Amino-7-oxononanoate <=> S-Adenosyl-4-methylthio-2-oxobutanoate + 7,8-Diaminononanoate (R03231, EC 2.6.1.62). Catalysed by adenosylmethionine---8-amino-7-oxononanoate aminotransferase: bioA (QOZ81_000524).
4) 7,8-Diaminononanoate <=> Dethiobiotin. Reaction R03182.
5) Dethiobiotin <=> Biotin. Dethiobiotin + Sulfur donor + 2 S-Adenosyl-L-methionine + 2 e- + 2 H+ <=> Biotin + 2 L-Methionine + 2 5'-Deoxyadenosine (R01078, EC 2.8.1.6). Catalysed by biotin synthase: bioB (QOZ81_000767).

Reaction sequence 34:
1) Glycine + Lipoylprotein <=> [Protein]-S8-aminomethyldihydrolipoyllysine + CO2 (R03425, EC 1.4.4.2). Catalysed by glycine cleavage system P protein (glycine dehydrogenase) subunit 1: gcvPA (QOZ81_000140).
2) [Protein]-S8-aminomethyldihydrolipoyllysine + Tetrahydrofolate <=> Dihydrolipoylprotein + 5,10-Methylenetetrahydrofolate + Ammonia (R04125, EC 2.1.2.10). Catalysed by glycine cleavage system T protein (aminomethyltransferase): gcvT (QOZ81_001661).
3) Dihydrolipoylprotein <=> Lipoylprotein. Dihydrolipoylprotein + NAD+ <=> Lipoylprotein + NADH + H+ (R03815, EC 1.8.1.4). Catalysed by dihydrolipoyl dehydrogenase: lpdA.
4) From the substrate of step 2: Glycine + Tetrahydrofolate <=> Ammonia + 5,10-Methylenetetrahydrofolate. Glycine + Tetrahydrofolate + NAD+ <=> 5,10-Methylenetetrahydrofolate + Ammonia + CO2 + NADH + H+ (R01221, EC 1.4.1.27). Catalysed by glycine cleavage system P protein (glycine dehydrogenase) subunit 1: gcvPA; dihydrolipoyl dehydrogenase: lpdA; glycine cleavage system T protein (aminomethyltransferase): gcvT; glycine cleavage system H protein: gcvH (QOZ81_001662).

Reaction sequence 35 (genes listed for only part of it):
1) AMP <=> IMP. Reaction R00181.
2) IMP <=> Inosine. IMP + H2O <=> Inosine + Orthophosphate (R01126, EC 3.1.3.5). Catalysed by 5'/3'-nucleotidase: surE (QOZ81_002558).
3) From the substrate of step 1: AMP <=> Adenosine. AMP + H2O <=> Adenosine + Orthophosphate (R00183, EC 3.1.3.5). Catalysed by 5'/3'-nucleotidase: surE.
4) Adenosine <=> Inosine. Adenosine + H2O <=> Inosine + Ammonia (R01560, EC 3.5.4.4). Catalysed by adenosine deaminase: add (QOZ81_000958).
5) Inosine <=> Hypoxanthine. Inosine + Orthophosphate <=> Hypoxanthine + alpha-D-Ribose 1-phosphate (R01863, EC 2.4.2.1). Catalysed by purine-nucleoside phosphorylase: QOZ81_003079.
6) Hypoxanthine <=> Xanthine. Reaction R01768 or R01769.
7) Xanthine <=> Urate. Reaction R02103 or R02107.

Reaction sequence 36 (genes listed for only part of it):
1) UMP <=> UDP. ATP + UMP <=> ADP + UDP (R00158, EC 2.7.4.22). Catalysed by uridylate kinase: pyrH (QOZ81_000387).
2) UDP <=> UTP. ATP + UDP <=> ADP + UTP (R00156, EC 2.7.4.6). Catalysed by nucleoside-diphosphate kinase: ndk.
3) UTP <=> CTP. Reaction R00571 or R00573.
4) CTP <=> CDP. ATP + CDP <=> ADP + CTP (R00570, EC 2.7.4.6). Catalysed by nucleoside-diphosphate kinase: ndk.

Reaction sequence 37 (genes listed for only part of it):
1) L-Histidine <=> Urocanate. L-Histidine <=> Urocanate + Ammonia (R01168, EC 4.3.1.3). Catalysed by histidine ammonia-lyase: hutH (QOZ81_001283).
2) Urocanate <=> 4-Imidazolone-5-propanoate. 4-Imidazolone-5-propanoate <=> Urocanate + H2O (R02914, EC 4.2.1.49). Catalysed by urocanate hydratase: hutU (QOZ81_001530).
3) 4-Imidazolone-5-propanoate <=> N-Formimino-L-glutamate. 4-Imidazolone-5-propanoate + H2O <=> N-Formimino-L-glutamate (R02288, EC 3.5.2.7). Catalysed by imidazolonepropionase: hutI (QOZ81_001947).
4) N-Formimino-L-glutamate <=> N-Formyl-L-glutamate. Reaction R02286.
5) N-Formyl-L-glutamate <=> L-Glutamate. Reaction R00525.

Reaction sequence 38 (genes listed for only part of it):
1) 3-Methyl-2-oxobutanoic acid <=> 2-Dehydropantoate. 5,10-Methylenetetrahydrofolate + 3-Methyl-2-oxobutanoic acid + H2O <=> Tetrahydrofolate + 2-Dehydropantoate (R01226, EC 2.1.2.11). Catalysed by 3-methyl-2-oxobutanoate hydroxymethyltransferase: panB (QOZ81_002918).
2) 2-Dehydropantoate <=> (R)-Pantoate. Reaction R02472.
3) New starting compound: Spermine <=> 3-Aminopropanal. Reaction R09076.
4) 3-Aminopropanal <=> beta-Alanine. 3-Aminopropanal + NAD+ + H2O <=> beta-Alanine + NADH + H+ (R00904, EC 1.2.1.3). Catalysed by aldehyde dehydrogenase (NAD+): QOZ81_001666.
5) (R)-Pantoate + beta-Alanine <=> Pantothenate. ATP + (R)-Pantoate + beta-Alanine <=> AMP + Diphosphate + Pantothenate (R02473, EC 6.3.2.1). Catalysed by pantoate--beta-alanine ligase: panC (QOZ81_002919).

Reaction sequence 39 (genes listed for only part of it):
1) 3-Phospho-D-glycerate <=> 3-Phosphonooxypyruvate. 3-Phospho-D-glycerate + NAD+ <=> 3-Phosphonooxypyruvate + NADH + H+ (R01513, EC 1.1.1.95). Catalysed by D-3-phosphoglycerate dehydrogenase / 2-oxoglutarate reductase: serA (QOZ81_003074).
2) 3-Phosphonooxypyruvate <=> O-Phospho-L-serine. O-Phospho-L-serine + 2-Oxoglutarate <=> 3-Phosphonooxypyruvate + L-Glutamate (R04173, EC 2.6.1.52). Catalysed by phosphoserine aminotransferase: serC (QOZ81_000647).
3) O-Phospho-L-serine <=> L-Serine. Reaction R00582.

Reaction sequence 40 (genes listed for only part of it):
1) L-Methionine <=> S-Adenosyl-L-methionine. Orthophosphate + Diphosphate + S-Adenosyl-L-methionine <=> ATP + L-Methionine + H2O (R00177, EC 2.5.1.6). Catalysed by S-adenosylmethionine synthetase: metK (QOZ81_002662).
2) S-Adenosyl-L-methionine <=> S-Adenosyl-L-homocysteine. Reaction R04858.
3) S-Adenosyl-L-homocysteine <=> L-Homocysteine. S-Adenosyl-L-homocysteine + H2O <=> Adenosine + L-Homocysteine (R00192, EC 3.13.2.1). Catalysed by adenosylhomocysteinase: ahcY (QOZ81_000604).
4) L-Serine + L-Homocysteine <=> L-Cystathionine. Reaction R01290.

Reaction sequence 41 (genes listed for only part of it):
1) L-Arginine <=> Agmatine. L-Arginine <=> Agmatine + CO2 (R00566, EC 4.1.1.19). Catalysed by arginine decarboxylase: speA (QOZ81_001330).
2) Agmatine <=> Putrescine. Reaction R01157.
3) New starting compound: S-Adenosyl-L-methionine <=> S-Adenosylmethioninamine. S-Adenosyl-L-methionine + H+ <=> S-Adenosylmethioninamine + CO2 (R00178, EC 4.1.1.50). Catalysed by S-adenosylmethionine decarboxylase: speD (QOZ81_001370).
4) S-Adenosylmethioninamine + Putrescine <=> Spermidine. Reaction R01920.

Reaction sequence 42 (genes listed for only part of it):
1) GMP <=> Guanosine. GMP + H2O <=> Guanosine + Orthophosphate (R01227, EC 3.1.3.5). Catalysed by 5'/3'-nucleotidase: surE.
2) Guanosine <=> Guanine. Guanosine + Orthophosphate <=> Guanine + alpha-D-Ribose 1-phosphate (R02147, EC 2.4.2.1). Catalysed by purine-nucleoside phosphorylase: QOZ81_003079.
3) Guanine <=> Xanthine. Reaction R01676.
4) Xanthine <=> Urate. Reaction R02103 or R02107.

Reaction sequence 43 (genes listed for only part of it):
1) D-Glucose 1-phosphate <=> CDP-glucose. CTP + D-Glucose 1-phosphate <=> Diphosphate + CDP-glucose (R00956, EC 2.7.7.33). Catalysed by glucose-1-phosphate cytidylyltransferase: rfbF (QOZ81_000087).
2) CDP-glucose <=> CDP-4-dehydro-6-deoxy-D-glucose. CDP-glucose <=> CDP-4-dehydro-6-deoxy-D-glucose + H2O (R02426, EC 4.2.1.45). Catalysed by CDP-glucose 4,6-dehydratase: rfbG (QOZ81_000088).
3) CDP-4-dehydro-6-deoxy-D-glucose <=> CDP-4-dehydro-3,6-dideoxy-D-glucose. Reaction R03391 or R03392.
4) CDP-4-dehydro-3,6-dideoxy-D-glucose <=> CDP-abequose. Reaction R08711.

Reaction sequence 44 (genes listed for only part of it):
1) GDP-mannose <=> GDP-4-dehydro-6-deoxy-D-mannose. GDP-mannose <=> GDP-4-dehydro-6-deoxy-D-mannose + H2O (R00888, EC 4.2.1.47). Catalysed by GDPmannose 4,6-dehydratase: gmd (QOZ81_001479).
2) GDP-4-dehydro-6-deoxy-D-mannose <=> GDP-4-amino-4,6-dideoxy-alpha-D-mannose. GDP-4-amino-4,6-dideoxy-alpha-D-mannose + 2-Oxoglutarate <=> GDP-4-dehydro-6-deoxy-D-mannose + L-Glutamate (R10460, EC 2.6.1.102). Catalysed by perosamine synthetase: QOZ81_001481.
3) GDP-4-amino-4,6-dideoxy-alpha-D-mannose <=> GDP-N-formyl-alpha-D-perosamine. Reaction R12790.

Further reactions:
Palmitoyl-CoA <=> trans-Hexadec-2-enoyl-CoA. Palmitoyl-CoA + FAD <=> trans-Hexadec-2-enoyl-CoA + FADH2 (R01279, EC 1.3.8.7). Catalysed by acyl-CoA dehydrogenase: QOZ81_000850.
Tetradecanoyl-CoA <=> trans-Tetradec-2-enoyl-CoA. Tetradecanoyl-CoA + FAD <=> trans-Tetradec-2-enoyl-CoA + FADH2 (R03990, EC 1.3.8.7). Catalysed by acyl-CoA dehydrogenase: QOZ81_000850.
Lauroyl-CoA <=> 2-trans-Dodecenoyl-CoA. Lauroyl-CoA + FAD <=> 2-trans-Dodecenoyl-CoA + FADH2 (R03857, EC 1.3.8.7). Catalysed by acyl-CoA dehydrogenase: QOZ81_000850.
Decanoyl-CoA <=> trans-Dec-2-enoyl-CoA. Decanoyl-CoA + FAD <=> trans-Dec-2-enoyl-CoA + FADH2 (R04754, EC 1.3.8.7). Catalysed by acyl-CoA dehydrogenase: QOZ81_000850.
Octanoyl-CoA <=> trans-Oct-2-enoyl-CoA. Octanoyl-CoA + FAD <=> trans-Oct-2-enoyl-CoA + FADH2 (R03777, EC 1.3.8.7). Catalysed by acyl-CoA dehydrogenase: QOZ81_000850.
Hexanoyl-CoA <=> trans-Hex-2-enoyl-CoA. Hexanoyl-CoA + FAD <=> trans-Hex-2-enoyl-CoA + FADH2 (R04751, EC 1.3.8.7). Catalysed by acyl-CoA dehydrogenase: QOZ81_000850.
3-Oxohexanoyl-CoA <=> Butanoyl-CoA + Acetyl-CoA. Acetyl-CoA + Butanoyl-CoA <=> CoA + 3-Oxohexanoyl-CoA (R01177, EC 2.3.1.9). Catalysed by acetyl-CoA C-acetyltransferase: QOZ81_001379.
Butanoyl-CoA <=> Crotonoyl-CoA. Butanoyl-CoA + FAD <=> FADH2 + Crotonoyl-CoA (R01175, EC 1.3.8.7). Catalysed by acyl-CoA dehydrogenase: QOZ81_000850.
Acetoacetyl-CoA <=> Acetyl-CoA. 2 Acetyl-CoA <=> CoA + Acetoacetyl-CoA (R00238, EC 2.3.1.9). Catalysed by acetyl-CoA C-acetyltransferase: QOZ81_001379.
Acetyl-CoA <=> Malonyl-CoA. ATP + Acetyl-CoA + HCO3- <=> ADP + Orthophosphate + Malonyl-CoA (R00742, EC 6.4.1.2). Catalysed by acetyl-CoA carboxylase carboxyl transferase subunit beta: accD (QOZ81_000112).
(S)-Methylmalonyl-CoA <=> (R)-Methylmalonyl-CoA. (R)-Methylmalonyl-CoA <=> (S)-Methylmalonyl-CoA (R02765, EC 5.1.99.1). Catalysed by methylmalonyl-CoA/ethylmalonyl-CoA epimerase: mce (QOZ81_002734).
Malonyl-CoA + Acyl-carrier protein <=> Malonyl-[acyl-carrier protein]. Malonyl-CoA + Acyl-carrier protein <=> CoA + Malonyl-[acyl-carrier protein] (R01626, EC 2.3.1.39). Catalysed by [acyl-carrier-protein] S-malonyltransferase: fabD (QOZ81_002387).
(2S)-Ethylmalonyl-CoA <=> (2R)-Ethylmalonyl-CoA (R09979, EC 5.1.99.1). Catalysed by methylmalonyl-CoA/ethylmalonyl-CoA epimerase: mce.
2-Oxoglutarate <=> L-Glutamate. L-Glutamate + NADP+ + H2O <=> 2-Oxoglutarate + Ammonia + NADPH + H+ (R00248, EC 1.4.1.13, 1.4.1.3, 1.4.1.4). Catalysed by glutamate dehydrogenase (NAD(P)+): QOZ81_003041; glutamate dehydrogenase (NADP+): gdhA (QOZ81_000160); glutamate synthase (NADPH) small chain: gltA (QOZ81_000414).
6-(Hydroxymethyl)-7,8-dihydropterin <=> 6-Hydroxymethyl-7,8-dihydropterin diphosphate. ATP + 6-(Hydroxymethyl)-7,8-dihydropterin <=> AMP + 6-Hydroxymethyl-7,8-dihydropterin diphosphate (R03503, EC 2.7.6.3). Catalysed by 2-amino-4-hydroxy-6-hydroxymethyldihydropteridine diphosphokinase: folK (QOZ81_000154).
5'-Methylthioadenosine <=> S-Methyl-5-thio-D-ribose 1-phosphate. 5'-Methylthioadenosine + Orthophosphate <=> Adenine + S-Methyl-5-thio-D-ribose 1-phosphate (R01402, EC 2.4.2.28). Catalysed by 5'-methylthioadenosine phosphorylase: mtnP (QOZ81_000435).
S-Methyl-5-thio-D-ribose 1-phosphate <=> S-Methyl-5-thio-D-ribulose 1-phosphate (R04420, EC 5.3.1.23). Catalysed by methylthioribose-1-phosphate isomerase: mtnA (QOZ81_001833).
L-2-Aminoadipate 6-semialdehyde <=> L-2-Aminoadipate (R13037). Catalysed by L-aminoadipate-semialdehyde dehydrogenase: QOZ81_000496.
2-Phosphoglycolate <=> Glycolate. 2-Phosphoglycolate + H2O <=> Glycolate + Orthophosphate (R01334, EC 3.1.3.18). Catalysed by phosphoglycolate phosphatase: QOZ81_003075.
3-Ketoglutaryl-[acp] methyl ester <=> 3-Hydroxyglutaryl-[acp] methyl ester. 3-Ketoglutaryl-[acp] methyl ester + NADPH + H+ <=> 3-Hydroxyglutaryl-[acp] methyl ester + NADP+ (R10116, EC 1.1.1.100). Catalysed by 3-oxoacyl-[acyl-carrier protein] reductase: QOZ81_000610.
3-Hydroxyglutaryl-[acp] methyl ester <=> Enoylglutaryl-[acp] methyl ester. 3-Hydroxyglutaryl-[acp] methyl ester <=> Enoylglutaryl-[acp] methyl ester + H2O (R10117, EC 4.2.1.59). Catalysed by 3-hydroxyacyl-[acyl-carrier-protein] dehydratase: fabZ.
3-Ketopimeloyl-[acp] methyl ester <=> 3-Hydroxypimeloyl-[acp] methyl ester. 3-Ketopimeloyl-[acp] methyl ester + NADPH + H+ <=> 3-Hydroxypimeloyl-[acp] methyl ester + NADP+ (R10120, EC 1.1.1.100). Catalysed by 3-oxoacyl-[acyl-carrier protein] reductase: QOZ81_000610.
3-Hydroxypimeloyl-[acp] methyl ester <=> Enoylpimeloyl-[acp] methyl ester. 3-Hydroxypimeloyl-[acp] methyl ester <=> Enoylpimeloyl-[acp] methyl ester + H2O (R10121, EC 4.2.1.59). Catalysed by 3-hydroxyacyl-[acyl-carrier-protein] dehydratase: fabZ.
GTP <=> 2,5-Diamino-6-(5-phospho-D-ribosylamino)pyrimidin-4(3H)-one. GTP + 4 H2O <=> Formate + 2,5-Diamino-6-(5-phospho-D-ribosylamino)pyrimidin-4(3H)-one + 2 Orthophosphate (R00425, EC 3.5.4.25). Catalysed by 3,4-dihydroxy 2-butanone 4-phosphate synthase / GTP cyclohydrolase II: ribB (QOZ81_002204).
2,5-Diamino-6-(5-phospho-D-ribosylamino)pyrimidin-4(3H)-one <=> 5-Amino-6-(5'-phosphoribosylamino)uracil. 2,5-Diamino-6-(5-phospho-D-ribosylamino)pyrimidin-4(3H)-one + H2O <=> 5-Amino-6-(5'-phosphoribosylamino)uracil + Ammonia (R03459, EC 3.5.4.26). Catalysed by diaminohydroxyphosphoribosylaminopyrimidine deaminase / 5-amino-6-(5-phosphoribosylamino)uracil reductase: ribD (QOZ81_003345).
5-Amino-6-(5'-phosphoribosylamino)uracil <=> 5-Amino-6-(5'-phospho-D-ribitylamino)uracil. 5-Amino-6-(5'-phospho-D-ribitylamino)uracil + NADP+ <=> 5-Amino-6-(5'-phosphoribosylamino)uracil + NADPH + H+ (R03458, EC 1.1.1.193). Catalysed by diaminohydroxyphosphoribosylaminopyrimidine deaminase / 5-amino-6-(5-phosphoribosylamino)uracil reductase: ribD.
D-Ribulose 5-phosphate <=> L-3,4-Dihydroxybutan-2-one 4-phosphate. D-Ribulose 5-phosphate <=> L-3,4-Dihydroxybutan-2-one 4-phosphate + Formate (R07281, EC 4.1.99.12). Catalysed by 3,4-dihydroxy 2-butanone 4-phosphate synthase / GTP cyclohydrolase II: ribB.
5-Amino-6-(1-D-ribitylamino)uracil + L-3,4-Dihydroxybutan-2-one 4-phosphate <=> 6,7-Dimethyl-8-(D-ribityl)lumazine. 5-Amino-6-(1-D-ribitylamino)uracil + L-3,4-Dihydroxybutan-2-one 4-phosphate <=> 6,7-Dimethyl-8-(D-ribityl)lumazine + 2 H2O + Orthophosphate (R04457, EC 2.5.1.78). Catalysed by 6,7-dimethyl-8-ribityllumazine synthase: ribH (QOZ81_000875).
L-Tyrosine <=> Iminoglycine. L-Tyrosine + S-Adenosyl-L-methionine + Reduced acceptor <=> Iminoglycine + 4-Cresol + 5'-Deoxyadenosine + L-Methionine + Acceptor (R10246, EC 4.1.99.19). Catalysed by 2-iminoacetate synthase: hydG (QOZ81_002485).
Aminoimidazole ribotide <=> 4-Amino-2-methyl-5-(phosphooxymethyl)pyrimidine. Aminoimidazole ribotide + S-Adenosyl-L-methionine <=> 4-Amino-2-methyl-5-(phosphooxymethyl)pyrimidine + 5'-Deoxyadenosine + L-Methionine + Formate + CO (R03472, EC 4.1.99.17). Catalysed by phosphomethylpyrimidine synthase: thiC (QOZ81_000468).
(3S)-3-Hydroxyadipyl-CoA <=> 3-Oxoadipyl-CoA. (3S)-3-Hydroxyadipyl-CoA + NAD+ <=> 3-Oxoadipyl-CoA + NADH + H+ (R06941, EC 1.1.1.157). Catalysed by 3-hydroxybutyryl-CoA dehydrogenase: QOZ81_001870.
Coproporphyrin III <=> Fe-coproporphyrin III. Fe-coproporphyrin III + 2 H+ <=> Coproporphyrin III + Fe2+ (R11329, EC 4.99.1.9). Catalysed by protoporphyrin/coproporphyrin ferrochelatase: hemH.
(Z)-But-2-ene-1,2,3-tricarboxylate <=> (2S,3R)-3-Hydroxybutane-1,2,3-tricarboxylate. (2S,3R)-3-Hydroxybutane-1,2,3-tricarboxylate <=> (Z)-But-2-ene-1,2,3-tricarboxylate + H2O (R04425, EC 4.2.1.99). Catalysed by aconitate hydratase 2 / 2-methylisocitrate dehydratase: acnB.
(2S,3R)-3-Hydroxybutane-1,2,3-tricarboxylate <=> Succinate. (2S,3R)-3-Hydroxybutane-1,2,3-tricarboxylate <=> Pyruvate + Succinate (R00409, EC 4.1.3.30). Catalysed by isocitrate/methylisocitrate lyase: aceA (QOZ81_002971).
4-Methyl-2-oxopentanoate + Thiamin diphosphate <=> 3-Methyl-1-hydroxybutyl-ThPP + CO2 (R07601, EC 1.2.4.4). Catalysed by 2-oxoisovalerate dehydrogenase E1 component: QOZ81_000773.
3-Methyl-1-hydroxybutyl-ThPP + Enzyme N6-(lipoyl)lysine <=> [Dihydrolipoyllysine-residue (2-methylpropanoyl)transferase] S-(3-methylbutanoyl)dihydrolipoyllysine + Thiamin diphosphate (R07602, EC 1.2.4.4). Catalysed by 2-oxoisovalerate dehydrogenase E1 component: QOZ81_000773.
3-Methylbutanoyl-CoA <=> 3-Methylcrotonyl-CoA. 3-Methylbutanoyl-CoA + FAD <=> 3-Methylcrotonyl-CoA + FADH2 (R04095, EC 1.3.8.7). Catalysed by acyl-CoA dehydrogenase: QOZ81_000850.
N-Acetyl-L-glutamate <=> N-Acetyl-L-glutamate 5-phosphate. ATP + N-Acetyl-L-glutamate <=> ADP + N-Acetyl-L-glutamate 5-phosphate (R02649, EC 2.7.2.8). Catalysed by acetylglutamate kinase: argB (QOZ81_003053).
N-Acetyl-L-citrulline <=> L-Citrulline. N-Acetyl-L-citrulline + H2O <=> Acetate + L-Citrulline (R09107, EC 3.5.1.16). Catalysed by acetylornithine deacetylase: QOZ81_003054.
Anthraniloyl-CoA <=> 2-Methylquinolin-4-ol. Anthraniloyl-CoA + 2 Malonyl-CoA <=> 2-Methylquinolin-4-ol + 3 CO2 + 3 CoA (R12049, EC 2.3.1.-). Catalysed by acyl carrier protein: acpP (QOZ81_001454).
Pantetheine 4'-phosphate <=> Dephospho-CoA. ATP + Pantetheine 4'-phosphate <=> Diphosphate + Dephospho-CoA (R03035, EC 2.7.7.3). Catalysed by pantetheine-phosphate adenylyltransferase: coaD (QOZ81_001302).
Phosphoenolpyruvate + D-Erythrose 4-phosphate <=> 2-Dehydro-3-deoxy-D-arabino-heptonate 7-phosphate. Phosphoenolpyruvate + D-Erythrose 4-phosphate + H2O <=> 2-Dehydro-3-deoxy-D-arabino-heptonate 7-phosphate + Orthophosphate (R01826, EC 2.5.1.54). Catalysed by 3-deoxy-7-phosphoheptulonate synthase: aroF (QOZ81_002127).
5-O-(1-Carboxyvinyl)-3-phosphoshikimate <=> Chorismate. 5-O-(1-Carboxyvinyl)-3-phosphoshikimate <=> Chorismate + Orthophosphate (R01714, EC 4.2.3.5). Catalysed by chorismate synthase: aroC (QOZ81_001484).
Acetate <=> Acetyl-CoA. ATP + Acetate + CoA <=> AMP + Diphosphate + Acetyl-CoA (R00235, EC 6.2.1.1). Catalysed by acetyl-CoA synthetase: acs (QOZ81_000890).
10-Formyltetrahydrofolate <=> 5,10-Methenyltetrahydrofolate. 5,10-Methenyltetrahydrofolate + H2O <=> 10-Formyltetrahydrofolate + H+ (R01655, EC 3.5.4.9). Catalysed by methylenetetrahydrofolate dehydrogenase (NADP+) / methenyltetrahydrofolate cyclohydrolase: folD (QOZ81_002846).
5,10-Methenyltetrahydrofolate <=> 5,10-Methylenetetrahydrofolate. 5,10-Methylenetetrahydrofolate + NADP+ <=> 5,10-Methenyltetrahydrofolate + NADPH (R01220, EC 1.5.1.5). Catalysed by methylenetetrahydrofolate dehydrogenase (NADP+) / methenyltetrahydrofolate cyclohydrolase: folD.
2-Oxo-3-hydroxy-4-phosphobutanoate <=> O-Phospho-4-hydroxy-L-threonine. O-Phospho-4-hydroxy-L-threonine + 2-Oxoglutarate <=> 2-Oxo-3-hydroxy-4-phosphobutanoate + L-Glutamate (R05085, EC 2.6.1.52). Catalysed by phosphoserine aminotransferase: serC.
Thiamin monophosphate <=> Thiamine. Thiamin monophosphate + H2O <=> Thiamine + Orthophosphate (R02135, EC 3.1.3.100). Catalysed by ribosome biogenesis GTPase / thiamine phosphate phosphatase: rsgA (QOZ81_003130).
2-trans,6-trans-Farnesal <=> Farnesoic acid. 2-trans,6-trans-Farnesal + NAD+ + H2O <=> Farnesoic acid + NADH + H+ (R08146, EC 1.2.1.3). Catalysed by aldehyde dehydrogenase (NAD+): QOZ81_001666.

Name of this pathway: Metabolic pathways - Geothrix sp. L227-G1
KEGG pathway get01100
